Arachidonic acid metabolism in Verminephrobacter eiseniae (strain EF01-2)
Subsystem of Path2Models BMID000000141883, a genome-scale metabolic model of Verminephrobacter eiseniae (strain EF01-2). It holds 3 reactions and 10 genes.
The model assigns no subsystems; reactions are grouped by the KEGG pathway of their KEGG reaction, so a group may be only a fragment of its pathway. Arrows are two-way because the pipeline did not curate directions.

- arachidonate + 1-acylglycerophosphocholine <=> a 1,2-diacyl-sn-glycero-3-phosphocholine + H2O in the intracellular. Phosphatidylcholine 2-acylhydrolase (EC 3.1.1.4), encoded by VEIS_RS02925. KEGG R01317.
- H(+) + an L-amino acid + leukotriene C4 <=> 5-L-glutamyl amino acid + leukotriene D4 in the intracellular. (5-Glutamyl)-peptide:amino-acid 5-glutamyltransferase (EC 2.3.2.2), encoded by ggt or VEIS_RS09445 or ggt or VEIS_RS17120 or ggt or MetaCyc_GHY5_625_MONOMER or MetaCyc_GHY5_1953_MONOMER or MetaCyc_GHY5_3488_MONOMER or MetaCyc_GHY5_3575_MONOMER or MetaCyc_GHY5_4242_MONOMER. KEGG R03867.
- H2O + leukotriene D4 <=> leukotriene E4(1-) + glycine in the intracellular. R05055 (EC 2.3.2.-, 2.3.2.2, 3.4.13.19, 3.4.14.6), encoded by MetaCyc_GHY5_4098_MONOMER. KEGG R05055.